glycine biosynthesis II in Bacteroidales bacterium UBA2930
Subsystem of 1950469.0 (lanl/friendlyNets), a genome-scale metabolic model of Bacteroidales bacterium UBA2930. It holds 3 reactions.
The model file names no subsystems; reactions are grouped by the subsystem or pathway that their identifiers have in BiGG, VMH, KEGG or MetaCyc, so a group may be only a fragment of its pathway.

- DIHYDROLIPOYL-GCVH + NAD -> PROTEIN-LIPOYLLYSINE + NADH + H+ in the cytosol. RXN-8629 (EC 1.8.1.4), no gene assigned.
- Glycine + H+ + PROTEIN-LIPOYLLYSINE -> CO2 + AMINOMETHYLDIHYDROLIPOYL-GCVH in the cytosol. glycine:H-protein-lipoyllysine oxidoreductase (decarboxylating, acceptor-amino-methylating) (EC 1.4.4.2), no gene assigned.
- AMINOMETHYLDIHYDROLIPOYL-GCVH + Tetrahydrofolate -> NH3 + 5-10-Methylenetetrahydrofolate + DIHYDROLIPOYL-GCVH in the cytosol. [protein]-8-S-aminomethyldihydrolipoyllysine:tetrahydrofolate aminomethyltransferase (ammonia-forming) (EC 2.1.2.10), no gene assigned.